One subsystem of SRR9205533.asm1 (Gibbons-Lab/2021_microbiome_course_data), a genome-scale metabolic model of an organism or community that the file does not name: 46 reactions and 18 genes.
The model file names no subsystems; reactions are grouped by the subsystem or pathway that their identifiers have in BiGG, VMH, KEGG or MetaCyc, so a group may be only a fragment of its pathway.

- AMP + Inorganic triphosphate <-> ADP + Diphosphate in the cytosol. Adenylate kinase (Inorganic triphosphate) (EC 2.7.4.3), encoded by k141_55_271.
- AMP + Inorganic triphosphate <-> ADP + Diphosphate in the cytosol. Adenylate kinase (Inorganic triphosphate), encoded by k141_55_271.
- 5-amino-1-(5-phospho-D-ribosyl)imidazole + ATP + Bicarbonate -> 5-amino-1-(5-phospho-D-ribosyl)imidazole-4-carboxylate + ADP + H+ + Phosphate in the cytosol. NCAIR synthetase and NCAIR mutase, encoded by k141_14_21 and k141_14_22.
- L-Aspartate + Carbamoyl phosphate -> N-Carbamoyl-L-aspartate + H+ + Phosphate in the cytosol. Aspartate carbamoyltransferase, encoded by k141_4_190.
- Cytidine + DTTP <-> CMP + DTDP + H+ in the cytosol. DTTP cytidine 5'-phosphotransferase, encoded by k141_56_32.
- CMP + H2O + H+ -> Ammonium + UMP in the cytosol. CMP deaminase (EC 3.5.4.12), encoded by k141_38_58.
- ATP + Ammonium + UTP -> ADP + CTP + 2 H+ + Phosphate in the cytosol. CTP synthase  NH3 (EC 6.3.4.2), encoded by k141_9_67.
- ATP + Cytidine -> ADP + CMP + H+ in the cytosol. Cytidine kinase (ATP), encoded by k141_56_32.
- Cytidine + GTP -> CMP + GDP + H+ in the cytosol. Cytidine kinase (GTP), encoded by k141_56_32.
- Cytidine + DGTP <-> CMP + DGDP + H+ in the cytosol. Cytidylate kinase (dCMP,dGTP), encoded by k141_56_32.
- Cytidine + DATP -> CMP + DADP + H+ in the cytosol. DATP cytidine 5'-phosphotransferase, encoded by k141_56_32.
- ATP + Deoxyadenosine -> ADP + DAMP + H+ in the cytosol. Deoxyadenosine kinase, encoded by k141_9_38.
- DATP + Uridine -> DADP + UMP + H+ in the cytosol. DATP uridine 5'-phosphotransferase, encoded by k141_56_32.
- Cytidine + DCTP -> CMP + DCDP + H+ in the cytosol. DCTP cytidine 5'-phosphotransferase, encoded by k141_56_32.
- ATP + Deoxyguanosine -> ADP + DGMP + H+ in the cytosol. ATP deoxyguanosine 5'-phosphotransferase, encoded by k141_9_38.
- DGTP + Uridine -> DGDP + UMP + H+ in the cytosol. DGTP uridine 5'-phosphotransferase, encoded by k141_56_32.
- (S)-Dihydroorotate + NAD+ -> H+ + NADH + Orotate in the cytosol. Dihydoorotic acid dehydrogenase NAD, encoded by k141_4_43 or (k141_4_184 and k141_4_185).
- DTTP + Uridine -> DTDP + UMP + H+ in the cytosol. DTTP uridine 5'-phosphotransferase, encoded by k141_56_32.
- Cytidine + DUTP -> CMP + DUDP + H+ in the cytosol. DUTP cytidine 5'-phosphotransferase, encoded by k141_56_32.
- DUTP + Uridine -> DUDP + UMP + H+ in the cytosol. DUTP uridine 5'-phosphotransferase, encoded by k141_56_32.
- ATP + L-Glutamate + TRNA (Glu) -> AMP + L-Glutamyl-tRNA(Glu) + Diphosphate in the cytosol. Glutamyl-tRNA synthetase, encoded by k141_29_4.
- 5-Methylcytosine + H2O + H+ -> Ammonium + Thymine in the cytosol. 5-Methylcytosine aminohydrolase (EC 3.5.4.1), encoded by k141_49_35.
- DITP(4-) + H2O -> DIMP C10H12N4O7P + Diphosphate + H+ in the cytosol. Nucleoside triphosphate pyrophosphorylase (ditp), encoded by k141_54_366.
- H2O + XTP -> Diphosphate + Xanthosine 5'-phosphate + H+ in the cytosol. Nucleoside triphosphate pyrophosphorylase (xtp), encoded by k141_54_366.
- DGTP + H2O -> DGMP + Diphosphate + H+ in the cytosol. Nucleoside triphosphate pyrophosphorylase (dgtp), encoded by k141_54_366.
- GTP + H2O -> GMP + Diphosphate + H+ in the cytosol. Nucleoside triphosphate pyrophosphorylase (gtp), encoded by k141_54_366.
- H2O + UTP -> Diphosphate + UMP + H+ in the cytosol. Nucleoside triphosphate pyrophosphorylase (utp), encoded by k141_54_366.
- H2O + ITP -> IMP + Diphosphate + H+ in the cytosol. Nucleoside triphosphate pyrophosphorylase (itp), encoded by k141_54_366.
- Adenosine + Phosphate <-> Adenine + Alpha-D-Ribose 1-phosphate in the cytosol. Purine-nucleoside phosphorylase (Adenosine), encoded by k141_63_23.
- Deoxyadenosine + Phosphate <-> 2-Deoxy-D-ribose 1-phosphate + Adenine in the cytosol. Purine-nucleoside phosphorylase (Deoxyadenosine), encoded by k141_63_23.
- Deoxyuridine + Phosphate <-> 2-Deoxy-D-ribose 1-phosphate + Uracil in the cytosol. Deoxyuridine phosphorylase, encoded by k141_63_23.
- Deoxyguanosine + Phosphate <-> 2-Deoxy-D-ribose 1-phosphate + Guanine in the cytosol. Purine-nucleoside phosphorylase (Deoxyguanosine), encoded by k141_63_23.
- Deoxyinosine + Phosphate <-> 2-Deoxy-D-ribose 1-phosphate + Hypoxanthine in the cytosol. Purine-nucleoside phosphorylase (Deoxyinosine), encoded by k141_63_23.
- Inosine + Phosphate <-> Hypoxanthine + Alpha-D-Ribose 1-phosphate in the cytosol. Purine-nucleoside phosphorylase (Inosine), encoded by k141_63_23.
- Phosphate + Xanthosine <-> Alpha-D-Ribose 1-phosphate + Xanthine in the cytosol. Purine-nucleoside phosphorylase (Xanthosine), encoded by k141_63_23.
- Guanosine + Phosphate -> Guanine + Alpha-D-Ribose 1-phosphate in the cytosol. Purine-nucleoside phosphorylase (Guanosine), encoded by k141_63_23.
- ATP + Thymidine -> ADP + DTMP + H+ in the cytosol. Thymidine kinase (ATP:thymidine), encoded by k141_46_98.
- Cytidine + UTP -> CMP + UDP + H+ in the cytosol. UTP cytidine 5'-phosphotransferase, encoded by k141_56_32.
- DCTP + Uridine -> DCDP + UMP + H+ in the cytosol. DCTP uridine 5'-phosphotransferase, encoded by k141_56_32.
- Uridine + UTP -> UDP + UMP + H+ in the cytosol. UTP uridine 5'-phosphotransferase, encoded by k141_56_32.
- ATP + Uridine -> ADP + UMP + H+ in the cytosol. Uridine kinase (ATP:Uridine), encoded by k141_56_32.
- GTP + Uridine -> GDP + UMP + H+ in the cytosol. Uridine kinase (GTP:Uridine), encoded by k141_56_32.
- ITP + Uridine -> IDP + UMP + H+ in the cytosol. Uridine kinase (ITP:Uridine), encoded by k141_56_32.
- Cytidine + ITP -> CMP + IDP + H+ in the cytosol. ITP cytidine 5'-phosphotransferase, encoded by k141_46_43.
- ATP + Deoxyuridine -> ADP + DUMP + H+ in the cytosol. Deoxyuridine kinase (ATP:Deoxyuridine), encoded by k141_46_98.
- DUMP + H2O -> Deoxyuridine + Phosphate in the cytosol. 5'-nucleotidase (dUMP), encoded by k141_46_98 or k141_55_264.

Subsystem: Nucleotide Metabolism